One subsystem of iECUMN_1333 (pascalaldo/bigg_models_data), a genome-scale metabolic model of an organism or community that the file does not name: 52 reactions and 15 genes.

1. acyl-CoA dehydrogenase (butanoyl-CoA), EC 1.3.3.6, 1.3.8.1, 1.3.8.7
   Flavin adenine dinucleotide oxidized + Butanoyl-CoA <=> Crotonoyl-CoA + Flavin adenine dinucleotide reduced  (cytosol)
   Genes: ECUMN_0242

2. 3-hydroxyacyl-CoA dehydratase (3-hydroxybutanoyl-CoA), EC 4.2.1.150, 4.2.1.17, 4.2.1.55
   (S)-3-Hydroxybutanoyl-CoA <=> H2O + Crotonoyl-CoA  (cytosol)
   Genes: ECUMN_4370 or ECUMN_2680

3. acyl-CoA dehydrogenase (hexanoyl-CoA), EC 1.3.99.3
   Hexanoyl-CoA (n-C6:0CoA) + Flavin adenine dinucleotide oxidized <=> Flavin adenine dinucleotide reduced + trans-Hex-2-enoyl-CoA  (cytosol)
   Genes: ECUMN_0242

4. 3-hydroxyacyl-CoA dehydratase (3-hydroxyhexanoyl-CoA), EC 4.2.1.17, 4.2.1.74
   (S)-3-Hydroxyhexanoyl-CoA <=> H2O + trans-Hex-2-enoyl-CoA  (cytosol)
   Genes: ECUMN_4370 or ECUMN_2680

5. acyl-CoA dehydrogenase (octanoyl-CoA), EC 1.3.3.6, 1.3.8.7, 1.3.8.8
   Octanoyl-CoA (n-C8:0CoA) + Flavin adenine dinucleotide oxidized <=> Flavin adenine dinucleotide reduced + trans-Oct-2-enoyl-CoA  (cytosol)
   Genes: ECUMN_0242

6. 3-hydroxyacyl-CoA dehydratase (3-hydroxyoctanoyl-CoA), EC 4.2.1.17, 4.2.1.74
   (S)-3-Hydroxyoctanoyl-CoA <=> trans-Oct-2-enoyl-CoA + H2O  (cytosol)
   Genes: ECUMN_4370 or ECUMN_2680

7. acyl-CoA dehydrogenase (decanoyl-CoA), EC 1.3.99.3
   Decanoyl-CoA (n-C10:0CoA) + Flavin adenine dinucleotide oxidized <=> Flavin adenine dinucleotide reduced + trans-Dec-2-enoyl-CoA  (cytosol)
   Genes: ECUMN_0242

8. 3-hydroxyacyl-CoA dehydratase (3-hydroxydecanoyl-CoA), EC 4.2.1.17, 4.2.1.74
   (S)-3-Hydroxydecanoyl-CoA <=> H2O + trans-Dec-2-enoyl-CoA  (cytosol)
   Genes: ECUMN_4370 or ECUMN_2680

9. acyl-CoA dehydrogenase (dodecanoyl-CoA), EC 1.3.3.6, 1.3.8.7, 1.3.8.8
   Dodecanoyl-CoA (n-C12:0CoA) + Flavin adenine dinucleotide oxidized <=> Flavin adenine dinucleotide reduced + trans-Dodec-2-enoyl-CoA  (cytosol)
   Genes: ECUMN_0242

10. 3-hydroxyacyl-CoA dehydratase (3-hydroxydodecanoyl-CoA), EC 4.2.1.17, 4.2.1.74
   (S)-3-Hydroxydodecanoyl-CoA <=> trans-Dodec-2-enoyl-CoA + H2O  (cytosol)
   Genes: ECUMN_4370 or ECUMN_2680

11. acyl-CoA dehydrogenase (tetradecanoyl-CoA), EC 1.3.3.6, 1.3.8.7, 1.3.8.8
   Flavin adenine dinucleotide oxidized + Tetradecanoyl-CoA (n-C14:0CoA) <=> Flavin adenine dinucleotide reduced + trans-Tetradec-2-enoyl-CoA  (cytosol)
   Genes: ECUMN_0242

12. 3-cis-2-trans-enoyl-CoA isomerase, EC 5.3.3.8
   Tetradecenoyl-CoA (n-C14:1CoA) <=> trans-Tetradec-2-enoyl-CoA  (cytosol)
   Genes: ECUMN_4370

13. 3-hydroxyacyl-CoA dehydratase (3-hydroxytetradecanoyl-CoA), EC 4.2.1.17, 4.2.1.74
   (S)-3-Hydroxytetradecanoyl-CoA <=> H2O + trans-Tetradec-2-enoyl-CoA  (cytosol)
   Genes: ECUMN_4370 or ECUMN_2680

14. acyl-CoA dehydrogenase (octadecanoyl-CoA)
   Flavin adenine dinucleotide oxidized + Stearoyl-CoA (n-C18:0CoA) <=> Flavin adenine dinucleotide reduced + trans-Octadec-2-enoyl-CoA  (cytosol)
   Genes: ECUMN_0242

15. 3-cis-2-trans-enoyl-CoA isomerase, EC 5.3.3.8
   Octadecenoyl-CoA (n-C18:1CoA) <=> trans-Octadec-2-enoyl-CoA  (cytosol)
   Genes: ECUMN_4370

16. 3-hydroxyacyl-CoA dehydratase (3-hydroxyoctadecanoyl-CoA), EC 4.2.1.134, 4.2.1.17
   (S)-3-Hydroxyoctadecanoyl-CoA <=> H2O + trans-Octadec-2-enoyl-CoA  (cytosol)
   Genes: ECUMN_4370 or ECUMN_2680

17. 3-cis-2-trans-enoyl-CoA isomerase, EC 5.3.3.8
   Hexadecenoyl-CoA (n-C16:1CoA) <=> trans-Hexadec-2-enoyl-CoA  (cytosol)
   Genes: ECUMN_4370

18. acyl-CoA dehydrogenase (hexadecanoyl-CoA), EC 1.3.3.6, 1.3.8.7, 1.3.8.8
   Flavin adenine dinucleotide oxidized + Palmitoyl-CoA (n-C16:0CoA) <=> Flavin adenine dinucleotide reduced + trans-Hexadec-2-enoyl-CoA  (cytosol)
   Genes: ECUMN_0242

19. 3-hydroxyacyl-CoA dehydratase (3-hydroxyhexadecanoyl-CoA), EC 4.2.1.17, 4.2.1.74
   (S)-3-Hydroxyhexadecanoyl-CoA <=> H2O + trans-Hexadec-2-enoyl-CoA  (cytosol)
   Genes: ECUMN_4370 or ECUMN_2680

20. Octadecenoyl coa cis trans isomerization
   Octadecenoyl-CoA (n-C18:1CoA) => trans-Octadec-2-enoyl-CoA  (cytosol)
   Genes: ECUMN_4370

21. hexadecenoyl coa cis trans isomerization
   Hexadecenoyl-CoA (n-C16:1CoA) => trans-Hexadec-2-enoyl-CoA  (cytosol)
   Genes: ECUMN_4370

22. tetradecenoyl coa cis trans isomerization
   Tetradecenoyl-CoA (n-C14:1CoA) => trans-Tetradec-2-enoyl-CoA  (cytosol)
   Genes: ECUMN_4370

23. acetyl-CoA C-acetyltransferase, EC 2.3.1.9
   2 Acetyl-CoA <=> Coenzyme A + Acetoacetyl-CoA  (cytosol)
   Genes: ECUMN_2562 or ECUMN_2681 or ECUMN_4369

24. 3-hydroxyacyl-CoA dehydrogenase (acetoacetyl-CoA), EC 1.1.1.35
   Nicotinamide adenine dinucleotide - reduced + Acetoacetyl-CoA + H+ <=> Nicotinamide adenine dinucleotide + (S)-3-Hydroxybutanoyl-CoA  (cytosol)
   Genes: ECUMN_4370 or ECUMN_2680

25. 3 hydroxyacyl CoA dehydrogenase acetoacetyl CoA, EC 1.1.1.35
   Nicotinamide adenine dinucleotide + (S)-3-Hydroxybutanoyl-CoA => Nicotinamide adenine dinucleotide - reduced + Acetoacetyl-CoA + H+  (cytosol)
   Genes: ECUMN_4370 or ECUMN_2680

26. acetyl-CoA C-acyltransferase (butanoyl-CoA) (r), EC 2.3.1.16, 2.3.1.9
   Butanoyl-CoA + Acetyl-CoA <=> Coenzyme A + 3-Oxohexanoyl-CoA  (cytosol)
   Genes: ECUMN_2681 or ECUMN_4369

27. 3-hydroxyacyl-CoA dehydrogenase (3-oxohexanoyl-CoA), EC 1.1.1.211, 1.1.1.35
   Nicotinamide adenine dinucleotide - reduced + 3-Oxohexanoyl-CoA + H+ <=> (S)-3-Hydroxyhexanoyl-CoA + Nicotinamide adenine dinucleotide  (cytosol)
   Genes: ECUMN_4370 or ECUMN_2680

28. 3 hydroxyacyl CoA dehydrogenase 3 oxohexanoyl CoA, EC 1.1.1.211, 1.1.1.35
   (S)-3-Hydroxyhexanoyl-CoA + Nicotinamide adenine dinucleotide => Nicotinamide adenine dinucleotide - reduced + 3-Oxohexanoyl-CoA + H+  (cytosol)
   Genes: ECUMN_4370 or ECUMN_2680

29. acetyl-CoA C-acyltransferase (hexanoyl-CoA) (r), EC 2.3.1.9
   Hexanoyl-CoA (n-C6:0CoA) + Acetyl-CoA <=> Coenzyme A + 3-Oxooctanoyl-CoA  (cytosol)
   Genes: ECUMN_2681 or ECUMN_4369

30. 3-hydroxyacyl-CoA dehydrogenase (3-oxooctanoyl-CoA), EC 1.1.1.211, 1.1.1.35
   Nicotinamide adenine dinucleotide - reduced + 3-Oxooctanoyl-CoA + H+ <=> (S)-3-Hydroxyoctanoyl-CoA + Nicotinamide adenine dinucleotide  (cytosol)
   Genes: ECUMN_4370 or ECUMN_2680

31. 3 hydroxyacyl CoA dehydrogenase 3 oxooctanoyl CoA, EC 1.1.1.211, 1.1.1.35
   Nicotinamide adenine dinucleotide + (S)-3-Hydroxyoctanoyl-CoA => Nicotinamide adenine dinucleotide - reduced + 3-Oxooctanoyl-CoA + H+  (cytosol)
   Genes: ECUMN_2680 or ECUMN_4370

32. acetyl-CoA C-acyltransferase (octanoyl-CoA) (r), EC 2.3.1.16, 2.3.1.9
   Acetyl-CoA + Octanoyl-CoA (n-C8:0CoA) <=> 3-Oxodecanoyl-CoA + Coenzyme A  (cytosol)
   Genes: ECUMN_2681 or ECUMN_4369

33. 3-hydroxyacyl-CoA dehydrogenase (3-oxodecanoyl-CoA), EC 1.1.1.211, 1.1.1.35
   Nicotinamide adenine dinucleotide - reduced + 3-Oxodecanoyl-CoA + H+ <=> (S)-3-Hydroxydecanoyl-CoA + Nicotinamide adenine dinucleotide  (cytosol)
   Genes: ECUMN_4370 or ECUMN_2680

34. 3 hydroxyacyl CoA dehydrogenase 3 oxodecanoyl CoA, EC 1.1.1.211, 1.1.1.35
   (S)-3-Hydroxydecanoyl-CoA + Nicotinamide adenine dinucleotide => Nicotinamide adenine dinucleotide - reduced + 3-Oxodecanoyl-CoA + H+  (cytosol)
   Genes: ECUMN_4370 or ECUMN_2680

35. acetyl-CoA C-acyltransferase (decanoyl-CoA) (r), EC 2.3.1.9
   Decanoyl-CoA (n-C10:0CoA) + Acetyl-CoA <=> Coenzyme A + 3-Oxododecanoyl-CoA  (cytosol)
   Genes: ECUMN_2681 or ECUMN_4369

36. 3-hydroxyacyl-CoA dehydrogenase (3-oxododecanoyl-CoA), EC 1.1.1.211, 1.1.1.35
   Nicotinamide adenine dinucleotide - reduced + 3-Oxododecanoyl-CoA + H+ <=> (S)-3-Hydroxydodecanoyl-CoA + Nicotinamide adenine dinucleotide  (cytosol)
   Genes: ECUMN_4370 or ECUMN_2680

37. 3 hydroxyacyl CoA dehydrogenase 3 oxododecanoyl CoA, EC 1.1.1.211, 1.1.1.35
   (S)-3-Hydroxydodecanoyl-CoA + Nicotinamide adenine dinucleotide => Nicotinamide adenine dinucleotide - reduced + 3-Oxododecanoyl-CoA + H+  (cytosol)
   Genes: ECUMN_4370 or ECUMN_2680

38. acetyl-CoA C-acyltransferase (dodecanoyl-CoA) (r), EC 2.3.1.16, 2.3.1.9
   Acetyl-CoA + Dodecanoyl-CoA (n-C12:0CoA) <=> 3-Oxotetradecanoyl-CoA + Coenzyme A  (cytosol)
   Genes: ECUMN_2681 or ECUMN_4369

39. 3-hydroxyacyl-CoA dehydrogenase (3-oxotetradecanoyl-CoA), EC 1.1.1.211, 1.1.1.35
   Nicotinamide adenine dinucleotide - reduced + 3-Oxotetradecanoyl-CoA + H+ <=> (S)-3-Hydroxytetradecanoyl-CoA + Nicotinamide adenine dinucleotide  (cytosol)
   Genes: ECUMN_4370 or ECUMN_2680

40. 3 hydroxyacyl CoA dehydrogenase 3 oxotetradecanoyl CoA, EC 1.1.1.211, 1.1.1.35
   (S)-3-Hydroxytetradecanoyl-CoA + Nicotinamide adenine dinucleotide => Nicotinamide adenine dinucleotide - reduced + 3-Oxotetradecanoyl-CoA + H+  (cytosol)
   Genes: ECUMN_4370 or ECUMN_2680

41. acetyl-CoA C-acyltransferase (tetradecanoyl-CoA) (r), EC 2.3.1.155, 2.3.1.16, 2.3.1.9
   Acetyl-CoA + Tetradecanoyl-CoA (n-C14:0CoA) <=> Coenzyme A + 3-Oxohexadecanoyl-CoA  (cytosol)
   Genes: ECUMN_2681 or ECUMN_4369

42. 3-hydroxyacyl-CoA dehydrogenase (3-oxohexadecanoyl-CoA), EC 1.1.1.211, 1.1.1.35
   Nicotinamide adenine dinucleotide - reduced + 3-Oxohexadecanoyl-CoA + H+ <=> Nicotinamide adenine dinucleotide + (S)-3-Hydroxyhexadecanoyl-CoA  (cytosol)
   Genes: ECUMN_4370 or ECUMN_2680

43. 3 hydroxyacyl CoA dehydrogenase 3 oxohexadecanoyl CoA, EC 1.1.1.211, 1.1.1.35
   Nicotinamide adenine dinucleotide + (S)-3-Hydroxyhexadecanoyl-CoA => Nicotinamide adenine dinucleotide - reduced + 3-Oxohexadecanoyl-CoA + H+  (cytosol)
   Genes: ECUMN_4370 or ECUMN_2680

44. acetyl-CoA acyltransferase (hexadecanoyl-CoA), (r)
   3-Oxooctadecanoyl-CoA + Coenzyme A <=> Palmitoyl-CoA (n-C16:0CoA) + Acetyl-CoA  (cytosol)
   Genes: ECUMN_2681 or ECUMN_4369

45. acetyl-CoA carboxylase, EC 6.4.1.2
   Bicarbonate + Acetyl-CoA + ATP => Phosphate + Malonyl-CoA + ADP + H+  (cytosol)
   Genes: ECUMN_0182 and ECUMN_2656 and ECUMN_3729 and ECUMN_3730

46. Malonyl-CoA-ACP transacylase, EC 2.3.1.-, 2.3.1.0, 2.3.1.39
   Malonyl-CoA + acyl carrier protein <=> Malonyl-[acyl-carrier protein] + Coenzyme A  (cytosol)
   Genes: ECUMN_1269 and ECUMN_1267

47. beta-ketoacyl-ACP synthase, EC 2.3.1.-, 2.3.1.179, 2.3.1.180
   Acetyl-ACP + Malonyl-[acyl-carrier protein] + H+ => Acetoacetyl-ACP + acyl carrier protein + CO2  (cytosol)
   Genes: ECUMN_2663 or ECUMN_1270

48. Acetyl-CoA ACP transacylase, EC 2.3.1.-, 2.3.1.179, 2.3.1.180
   acyl carrier protein + Acetyl-CoA <=> Acetyl-ACP + Coenzyme A  (cytosol)
   Genes: ECUMN_1269 and ECUMN_1266

49. beta-ketoacyl-ACP synthase (2), EC 2.3.1.180
   Acetyl-CoA + Malonyl-[acyl-carrier protein] + H+ => Acetoacetyl-ACP + Coenzyme A + CO2  (cytosol)
   Genes: ECUMN_1266

50. Malonyl-ACP decarboxylase, EC 2.3.1, 4.1.1.87
   Malonyl-[acyl-carrier protein] + H+ => Acetyl-ACP + CO2  (cytosol)
   Genes: ECUMN_2663

51. 3-hydroxyacyl-CoA dehydrogenase (3-oxooctadecanoyl-CoA), peroxisomal, EC 1.1.1.35
   Nicotinamide adenine dinucleotide - reduced + 3-Oxooctadecanoyl-CoA + H+ <=> Nicotinamide adenine dinucleotide + (S)-3-Hydroxyoctadecanoyl-CoA  (cytosol)
   Genes: ECUMN_4370 or ECUMN_2680

52. 3 hydroxyacyl CoA dehydrogenase 3 oxooctadecanoyl CoA, EC 1.1.1.35
   Nicotinamide adenine dinucleotide + (S)-3-Hydroxyoctadecanoyl-CoA => Nicotinamide adenine dinucleotide - reduced + 3-Oxooctadecanoyl-CoA + H+  (cytosol)
   Genes: ECUMN_4370 or ECUMN_2680

Subsystem: Membrane Lipid Metabolism